Novobiocin biosynthesis in Salmonella enterica subsp. enterica serovar Typhimurium str. 798
Subsystem of Path2Models BMID000000141244, a genome-scale metabolic model of Salmonella enterica subsp. enterica serovar Typhimurium str. 798. It holds 2 reactions and 4 genes.
The model assigns no subsystems; reactions are grouped by the KEGG pathway of their KEGG reaction, so a group may be only a fragment of its pathway. Arrows are two-way because the pipeline did not curate directions.

- 2-oxoglutarate + L-tyrosine zwitterion ⇌ 3-(4-hydroxyphenyl)pyruvate + L-glutamate in the intracellular. L-tyrosine:2-oxoglutarate aminotransferase (EC 2.6.1.1, 2.6.1.5, 2.6.1.57, 2.6.1.9), encoded by UMN798_2240 or UMN798_4607.
- prephenate + NAD(+) ⇌ NADH(2-) + CO(2) + 3-(4-hydroxyphenyl)pyruvate in the intracellular. Prephenate:NAD+ oxidoreductase(decarboxylating) (EC 1.3.1.12, 1.3.1.43, 1.3.1.52), encoded by UMN798_2876 or MetaCyc_GH9O_3372_MONOMER.